Aminoacyl-tRNA biosynthesis in Acinetobacter baumannii (strain ACICU)
Subsystem of Path2Models BMID000000140255, a genome-scale metabolic model of Acinetobacter baumannii (strain ACICU). It holds 26 reactions and 55 genes.
The model assigns no subsystems; reactions are grouped by the KEGG pathway of their KEGG reaction, so a group may be only a fragment of its pathway. Arrows are two-way because the pipeline did not curate directions.

1. 10-Formyltetrahydrofolate:L-methionyl-tRNA N-formyltransferase (MNXR55425_i), EC 2.1.2.9
   (6S)-5,6,7,8-tetrahydrofolate + N-formylmethionyl-tRNA(fMet) <-> 10-formyltetrahydrofolate(2-) + Met-tRNA(Met)  (intracellular)
   Genes: ACICU_03655

2. L-Methionine:tRNAMet ligase (AMP-forming) (MNXR48613_i), EC 6.1.1.10
   H(+) + diphosphate(3-) + AMP + Met-tRNA(Met) <-> ATP + L-methionine zwitterion + tRNA(Met)  (intracellular)
   Genes: ACICU_00737 or MetaCyc_GI27_767_MONOMER

3. L-Cysteine:tRNA(Cys) ligase (AMP-forming) (MNXR55176_i), EC 6.1.1.16
   H(+) + ATP + L-cysteine zwitterion + tRNA(Cys) <-> diphosphate(3-) + AMP + L-cysteinyl-tRNA(Cys)  (intracellular)
   Genes: ACICU_01224 or MetaCyc_GI27_1261_MONOMER

4. L-glutamate:tRNA(Glu) ligase (AMP-forming) (MNXR48752_i), EC 6.1.1.17, 6.1.1.24
   ATP + L-glutamate + tRNA(Glu) <-> diphosphate(3-) + AMP + L-glutamyl-tRNA(Glu)  (intracellular)
   Genes: ACICU_03406 or MetaCyc_GI27_3473_MONOMER

5. Glu-tRNA(Gln):L-glutamine amido-ligase(ADP-forming) (MNXR59559_i), EC 6.3.5.7
   H2O + ATP + L-glutamine zwitterion + L-glutamyl-tRNA(Glu) <-> 2 H(+) + ADP + L-glutamate + Gln-tRNA(Gln) + phosphate  (intracellular)
   Genes: ACICU_03033 or ACICU_03034 or ACICU_03035 or MetaCyc_GI27_455_MONOMER or MetaCyc_GI27_1326_MONOMER or MetaCyc_GI27_1541_MONOMER or MetaCyc_GI27_1888_MONOMER or MetaCyc_GI27_2014_MONOMER or MetaCyc_GI27_3086_MONOMER or MetaCyc_GI27_3087_MONOMER or MetaCyc_GI27_3088_MONOMER

6. L-Glutamine:tRNA(Gln) ligase (AMP-forming) (MNXR35885_i), EC 6.1.1.18
   H(+) + diphosphate(3-) + AMP + Gln-tRNA(Gln) <-> ATP + L-glutamine zwitterion + tRNA(Gln)  (intracellular)
   Genes: ACICU_02304 or MetaCyc_GI27_2342_MONOMER

7. Asp-tRNA(Asn):L-glutamine amido-ligase (ADP-forming) (MNXR36000_i), EC 6.3.5.6
   H2O + ATP + L-glutamine zwitterion + L-aspartyl-tRNA(Asn) <-> 2 H(+) + ADP + L-glutamate + Asn-tRNA(Asn) + phosphate  (intracellular)
   Genes: ACICU_03033 or ACICU_03034 or ACICU_03035 or MetaCyc_GI27_1326_MONOMER or MetaCyc_GI27_1888_MONOMER or MetaCyc_GI27_2014_MONOMER or MetaCyc_GI27_3086_MONOMER

8. L-Asparagine:tRNA(Asn) ligase (AMP-forming) (MNXR48605_i), EC 6.1.1.22
   H(+) + diphosphate(3-) + AMP + Asn-tRNA(Asn) <-> L-asparagine zwitterion + ATP + tRNA(Asn)  (intracellular)

9. L-Aspartate:tRNAAsp ligase (AMP-forming) (MNXR48604_i), EC 6.1.1.-, 6.1.1.23
   ATP + L-aspartate(1-) + tRNA(Asn) <-> diphosphate(3-) + AMP + L-aspartyl-tRNA(Asn)  (intracellular)

10. L-Aspartate:tRNA(Asp) ligase (AMP-forming) (MNXR55086_i), EC 6.1.1.12, 6.1.1.23
   ATP + L-aspartate(1-) + tRNA(Asp) <-> diphosphate(3-) + AMP + L-aspartyl-tRNA(Asn)  (intracellular)
   Genes: ACICU_03144 or MetaCyc_GI27_3198_MONOMER

11. L-Isoleucine:tRNA(Ile) ligase (AMP-forming) (MNXR48610_i), EC 6.1.1.5
   H(+) + diphosphate(3-) + AMP + L-isoleucyl-tRNA(Ile) <-> L-isoleucine zwitterion + ATP + tRNA(Ile)  (intracellular)
   Genes: ACICU_00042 or MetaCyc_GI27_47_MONOMER

12. L-Histidine:tRNA(His) ligase (AMP-forming) (MNXR48609_i), EC 6.1.1.21
   H(+) + diphosphate(3-) + AMP + L-histidyl-tRNA(His) <-> L-histidine zwitterion + ATP + tRNA(His)  (intracellular)
   Genes: ACICU_00512 or MetaCyc_GI27_533_MONOMER

13. L-Phenylalanine:tRNA(Ala) ligase (AMP-forming) (MNXR48614_i), EC 6.1.1.20
   H(+) + diphosphate(3-) + AMP + L-phenylalanyl-tRNA(Phe) <-> ATP + tRNA(Phe) + L-phenylalanine  (intracellular)
   Genes: ACICU_00605 or ACICU_00606 or MetaCyc_GI27_626_MONOMER or MetaCyc_GI27_627_MONOMER

14. L-Arginine:tRNA(Arg) ligase (AMP-forming) (MNXR48603_i), EC 6.1.1.19
   2 H(+) + diphosphate(3-) + AMP + Arg-tRNA(Arg) <-> ATP + L-argininium(1+) + tRNA(Arg)  (intracellular)
   Genes: ACICU_00163 or MetaCyc_GI27_169_MONOMER

15. glycine:tRNA(Gly) ligase (AMP-forming) (MNXR48608_i), EC 6.1.1.14
   H(+) + diphosphate(3-) + AMP + glycyl-tRNA(Gly) <-> glycine + ATP + tRNA(Gly)  (intracellular)
   Genes: ACICU_03320 or ACICU_03321 or MetaCyc_GI27_3387_MONOMER or MetaCyc_GI27_3388_MONOMER

16. L-Serine:tRNA(Ser) ligase (AMP-forming) (MNXR48615_i), EC 6.1.1.11
   H(+) + diphosphate(3-) + AMP + L-seryl-tRNA(Ser) <-> ATP + L-serine + tRNA(Ser)  (intracellular)
   Genes: ACICU_02979 or MetaCyc_GI27_3031_MONOMER

17. L-serine:tRNASec ligase (AMP-forming) (MNXR60695_i), EC 6.1.1.11
   H(+) + ATP + L-serine + tRNA(Sec) <-> diphosphate(3-) + AMP + L-seryl-tRNA(Sec)  (intracellular)
   Genes: ACICU_02979 or MetaCyc_GI27_3031_MONOMER

18. L-Valine:tRNAVal ligase (AMP-forming) (MNXR50045_i), EC 6.1.1.9
   H(+) + diphosphate(3-) + AMP + L-valyl-tRNA(Val) <-> L-valine zwitterion + ATP + tRNA(Val)  (intracellular)
   Genes: ACICU_02995 or MetaCyc_GI27_3047_MONOMER

19. L-Alanine:tRNA(Ala) ligase (AMP-forming) (MNXR39686_i), EC 6.1.1.7
   H(+) + diphosphate(3-) + AMP + Ala-tRNA(Ala) <-> ATP + L-alanine zwitterion + tRNA(Ala)  (intracellular)
   Genes: ACICU_01154 or MetaCyc_GI27_1189_MONOMER

20. L-Lysine:tRNALys ligase (AMP-forming) (MNXR55679_i), EC 6.1.1.6
   H(+) + ATP + L-lysinium(1+) + MNXM95609 <-> diphosphate(3-) + AMP + L-lysyl-tRNA(Lys)  (intracellular)
   Genes: ACICU_00959 or ACICU_02880 or MetaCyc_GI27_992_MONOMER

21. L-Leucine:tRNA(Leu) ligase (AMP-forming) (MNXR48611_i), EC 6.1.1.4
   H(+) + diphosphate(3-) + AMP + Leu-tRNA(Leu) <-> L-leucine zwitterion + ATP + tRNA(Leu)  (intracellular)
   Genes: ACICU_00549 or MetaCyc_GI27_570_MONOMER

22. L-Threonine:tRNA(Thr) ligase (AMP-forming) (MNXR48616_i), EC 6.1.1.3
   H(+) + diphosphate(3-) + AMP + L-threonyl-tRNA(Thr) <-> L-threonine zwitterion + ATP + tRNA(Thr)  (intracellular)
   Genes: ACICU_00595 or MetaCyc_GI27_616_MONOMER

23. L-Tryptophan -tRNA(Trp) ligase (AMP-forming) (MNXR48617_i), EC 6.1.1.2
   H(+) + diphosphate(3-) + AMP + L-tryptophyl-tRNA(Trp) <-> ATP + tRNA(Trp) + L-tryptophan zwitterion  (intracellular)
   Genes: ACICU_02950 or MetaCyc_GI27_3002_MONOMER

24. L-Tyrosine:tRNA(Tyr) ligase (AMP-forming) (MNXR39679_i), EC 6.1.1.1
   H(+) + diphosphate(3-) + AMP + L-tyrosyl-tRNA(Tyr) <-> ATP + L-tyrosine zwitterion + tRNA(Tyr)  (intracellular)
   Genes: ACICU_03662 or MetaCyc_GI27_3741_MONOMER

25. L-proline:tRNA(Pro) ligase (AMP-forming) (MNXR39691_i), EC 6.1.1.15
   H(+) + diphosphate(3-) + AMP + L-prolyl-tRNA(Pro) <-> L-proline + ATP + tRNA(Pro)  (intracellular)
   Genes: ACICU_03067 or MetaCyc_GI27_3121_MONOMER

26. L-Glutamate:tRNA(Gln) ligase (AMP-forming) (MNXR59509_i), EC 6.1.1.24
   H(+) + ATP + tRNA(Gln) + L-glutamate <-> diphosphate(3-) + AMP + L-glutamyl-tRNA(Glu)  (intracellular)
   Genes: MetaCyc_GI27_3473_MONOMER

Genes: ACICU_03655, ACICU_03406, MetaCyc_GI27_3473_MONOMER, ACICU_00042, MetaCyc_GI27_47_MONOMER, ACICU_00512, MetaCyc_GI27_533_MONOMER, ACICU_00605, ACICU_00606, MetaCyc_GI27_626_MONOMER, MetaCyc_GI27_627_MONOMER, ACICU_00163, MetaCyc_GI27_169_MONOMER, ACICU_02304, MetaCyc_GI27_2342_MONOMER, ACICU_01224, MetaCyc_GI27_1261_MONOMER, ACICU_03320, ACICU_03321, MetaCyc_GI27_3387_MONOMER, MetaCyc_GI27_3388_MONOMER, ACICU_03144, MetaCyc_GI27_3198_MONOMER, ACICU_02979, MetaCyc_GI27_3031_MONOMER, ACICU_00737, MetaCyc_GI27_767_MONOMER, ACICU_02995, MetaCyc_GI27_3047_MONOMER, ACICU_01154, MetaCyc_GI27_1189_MONOMER, ACICU_00959, ACICU_02880, MetaCyc_GI27_992_MONOMER, ACICU_00549, MetaCyc_GI27_570_MONOMER, ACICU_00595, MetaCyc_GI27_616_MONOMER, ACICU_02950, MetaCyc_GI27_3002_MONOMER, ACICU_03662, MetaCyc_GI27_3741_MONOMER, ACICU_03067, MetaCyc_GI27_3121_MONOMER, ACICU_03033, ACICU_03034, ACICU_03035, MetaCyc_GI27_455_MONOMER, MetaCyc_GI27_1326_MONOMER, MetaCyc_GI27_1541_MONOMER, MetaCyc_GI27_1888_MONOMER, MetaCyc_GI27_2014_MONOMER, MetaCyc_GI27_3086_MONOMER, MetaCyc_GI27_3087_MONOMER, MetaCyc_GI27_3088_MONOMER